Biosynthesis of unsaturated fatty acids in Streptococcus pyogenes serotype M28 (strain MGAS6180)
Subsystem of Path2Models BMID000000141779, a genome-scale metabolic model of Streptococcus pyogenes serotype M28 (strain MGAS6180). It holds 6 reactions and 6 genes.
The model assigns no subsystems; reactions are grouped by the KEGG pathway of their KEGG reaction, so a group may be only a fragment of its pathway. Arrows are two-way because the pipeline did not curate directions.

1. R07764, EC 4.2.1.134
   H2O + (2E)-Octadecenoyl-[acp] ⇌ 3-Hydroxyoctadecanoyl-[acp]  (intracellular)
   Genes: M28_Spy1476

2. R07763, EC 1.1.1.100
   H(+) + 3-Oxostearoyl-[acp] + NADPH ⇌ 3-Hydroxyoctadecanoyl-[acp] + NADP(+)  (intracellular)
   Genes: M28_Spy0348 or M28_Spy1479

3. R07759, EC 1.1.1.-, 1.1.1.211, 1.1.1.330
   H(+) + 3-oxooctadecanoyl-CoA(4-) + NADPH ⇌ 3-hydroxyoctadecanoyl-CoA(4-) + NADP(+)  (intracellular)
   Genes: M28_Spy0348 or M28_Spy1479

4. R07762, EC 2.3.1.179, 2.3.1.199, 2.3.1.41
   CO(2) + 3-Oxostearoyl-[acp] + holo-[acyl-carrier protein] ⇌ carboxyacetyl-[acyl-carrier protein] + palmitoyl-[acyl-carrier protein]  (intracellular)
   Genes: M28_Spy1478

5. R07765, EC 1.3.1.93
   H(+) + NADH(2-) + (2E)-Octadecenoyl-[acp] ⇌ Octadecanoyl-[acyl-carrier protein] + NAD(+)  (intracellular)
   Genes: M28_Spy1481

6. Palmitoyl-CoA hydrolase, EC 3.1.2.2, 3.1.2.22
   H2O + palmitoyl-CoA ⇌ H(+) + palmitate + CoA  (intracellular)
   Genes: M28_Spy0421